Ubiquinone and other terpenoid-quinone biosynthesis in an organism or community that the file does not name
Subsystem of FSW8-bin-2_model_KBase_model (celawson87/reverseEcology), a genome-scale metabolic model of an organism or community that the file does not name. It holds 6 reactions and 7 genes.
The model file names no subsystems; reactions are grouped by the subsystem or pathway that their identifiers have in BiGG, VMH, KEGG or MetaCyc, so a group may be only a fragment of its pathway.

1. L-Tyrosine:2-oxoglutarate aminotransferase (rxn00527_c0), EC 2.6.1.1, 2.6.1.5, 2.6.1.57
   2-Oxoglutarate + L-Tyrosine <-> L-Glutamate + p-hydroxyphenylpyruvate  (cytosol_0)
   Genes: ((FSW8-bin-2.genome.CDS.2577)) or ((FSW8-bin-2.genome.CDS.1588))

2. Chorismate hydroxymutase (rxn01258_c0), EC 5.4.4.2, 5.4.99.6
   Chorismate <-> Isochorismate  (cytosol_0)
   Genes: ((FSW8-bin-2.genome.CDS.1770)) or ((FSW8-bin-2.genome.CDS.1770)) or ((FSW8-bin-2.genome.CDS.1770))

3. 2 succinyl 5 enolpyruvyl 6 hydroxy 3 cyclohexene 1 carboxylate synthase (rxn11702_c0), EC 2.2.1.9
   2-Oxoglutarate + H+ + Isochorismate -> CO2 + 2-Succinyl-5-enolpyruvyl-6-hydroxy-3-cyclohexene-1-carboxylate  (cytosol_0)
   Genes: FSW8-bin-2.genome.CDS.1769

4. 1R 6R 6 hydroxy 2 succinylcyclohexa 2 4 diene 1 carboxylate hydrolyase 2 succinylbenzoate forming (rxn02832_c0), EC 4.2.1.113
   SHCHC -> H2O + Succinylbenzoate  (cytosol_0)
   Genes: FSW8-bin-2.genome.CDS.1768

5. O-Succinylbenzoate:CoA ligase (AMP-forming) (rxn02831_c0), EC 6.2.1.26
   ATP + CoA + Succinylbenzoate -> PPi + AMP + H+ + Succinylbenzoyl-CoA  (cytosol_0)
   Genes: FSW8-bin-2.genome.CDS.1766

6. 4 2 carboxyphenyl 4 oxobutanoyl CoA dehydratase cyclizing (rxn05024_c0), EC 4.1.3.36
   H+ + Succinylbenzoyl-CoA -> H2O + 1,4-Dihydroxy-2-naphthoyl-CoA  (cytosol_0)
   Genes: FSW8-bin-2.genome.CDS.1767